One subsystem of model (mjenior/Klebsiella_2021), a genome-scale metabolic model of Klebsiella pneumoniae subsp. pneumoniae MGH 78578: 11 reactions and 20 genes.
The model file names no subsystems; reactions are grouped by the subsystem or pathway that their identifiers have in BiGG, VMH, KEGG or MetaCyc, so a group may be only a fragment of its pathway.

- D-Glucose 6-phosphate <=> D-Fructose 6-phosphate in the cytosol. Glucose-6-phosphate isomerase (EC 5.3.1.9), encoded by pgi.
- D-Fructose 6-phosphate <=> Dihydroxyacetone + Glyceraldehyde 3-phosphate in the cytosol. Fructose 6-phosphate aldolase (EC 4.1.2), encoded by talC.
- Glyceraldehyde 3-phosphate + NAD+ + Phosphate => 3-Phospho-D-glyceroyl phosphate + H+ + NADH in the cytosol. Glyceraldehyde-3-phosphate dehydrogenase (EC 1.2.1.12, 1.2.1.59), encoded by gapA.
- 3-Phospho-D-glyceroyl phosphate + ADP C10H12N5O10P2 => 3-Phospho-D-glycerate + ATP C10H12N5O13P3 in the cytosol. Phosphoglycerate kinase (EC 2.7.2.3), encoded by pgk.
- 3-Phospho-D-glycerate => D-Glycerate 2-phosphate in the cytosol. Phosphoglycerate mutase (EC 5.4.2.1, 5.4.2.11, 5.4.2.12), encoded by gpmA or gpmB or yibO.
- D-Glycerate 2-phosphate => H2O + Phosphoenolpyruvate in the cytosol. Enolase (EC 4.2.1.11), encoded by eno.
- ADP C10H12N5O10P2 + H+ + Phosphoenolpyruvate => ATP C10H12N5O13P3 + Pyruvate in the cytosol. Pyruvate kinase (EC 2.7.1.40), encoded by pykA or fabF or pykF.
- CoA + NAD+ + Pyruvate => Acetyl-CoA + CO2 + NADH in the cytosol. Pyruvate dehydrogenase (EC 1.8.1.4, 1.2.1.51, 1.2.4.1, 2.3.1.12), encoded by lpdA and aceE and aceF.
- Dihydroxyacetone phosphate <=> Glyceraldehyde 3-phosphate in the cytosol. Triose-phosphate isomerase (EC 5.3.1.1), encoded by tpiA or KPN_01120.
- ATP C10H12N5O13P3 + D-Fructose 6-phosphate => ADP C10H12N5O10P2 + D-Fructose 1,6-bisphosphate + H+ in the cytosol. Phosphofructokinase (EC 2.7.1.11), encoded by pfkA or pfkB.
- D-Fructose 1,6-bisphosphate => Dihydroxyacetone phosphate + Glyceraldehyde 3-phosphate in the cytosol. Fructose-bisphosphate aldolase (EC 4.1.2.13), encoded by fbaA or fbaB.

Genes: eno, talC, fbaA, fbaB, gapA, lpdA, aceE, aceF, pfkA, pfkB, pgi, pgk, gpmA, gpmB, yibO, pykA, fabF, pykF, tpiA, KPN_01120

Subsystem: Glycolysis / Gluconeogenesis